De Novo Triacylglycerol Biosynthesis TG(14:0/18:3(9Z,12Z,15Z)/18:3(9Z,12Z,15Z)) (SMP0016782, PW017657)

Organism: Homo sapiens
Category: Metabolite Pathway / Metabolic

Description
A triglyceride (TG, triacylglycerol, TAG, or triacylglyceride) is an ester derived from glycerol and three fatty acids. Triglycerides are the main constituents of body fat in humans and other animals, as well as vegetable fat. They are also present in the blood to enable the bidirectional transference of adipose fat and blood glucose from the liver, and are a major component of human skin oils. (Wikipedia) De novo biosynthesis of triglycerides is also known as the phosphatidic acid pathway, and it is mainly associated with the liver and adipose tissue. All membrane-localized enzymes are coloured dark green in the image. First, dihydroxyacetone phosphate (or glycerone phosphate) from glycolysis is used by the cytosolic enzyme glycerol-3-phosphate dehydrogenase [NAD(+)] to synthesize sn-glycerol 3-phosphate. Second, the mitochondrial outer membrane enzyme glycerol-3-phosphate acyltransferase esterifies an acyl-group to the sn-1 position of sn-glycerol 3-phosphate to form 1-acyl-sn-glycerol 3-phosphate (lysophosphatidic acid or LPA). The next three steps are localized to the endoplasmic reticulum membrane. The enzyme 1-acyl-sn-glycerol-3-phosphate acyltransferase converts LPA into phosphatidic acid (1,2-diacyl-sn-glycerol 3-phosphate) by esterifying an acyl-group to the sn-2 position of the glycerol backbone. Next, magnesium-dependent phosphatidate phosphatase catalyzes the conversion of phosphatidic acid into diacylglycerol. Last, the enzyme diacylglycerol O-acyltransferase synthesizes triacylglycerol from diacylglycerol and a fatty acyl-CoA.

Steps
1. NADH + Dihydroxyacetone phosphate + Hydrogen Ion => NAD + Glycerol 3-phosphate; enzyme: Glycerol-3-phosphate dehydrogenase [NAD(+)], cytoplasmic (GPD1)
2. Tetradecanoyl-CoA + Glycerol 3-phosphate => Coenzyme A + LPA(14:0/0:0); enzyme: Glycerol-3-phosphate acyltransferase 1, mitochondrial (GPAM)
3. alpha-Linolenoyl-CoA + LPA(14:0/0:0) => Coenzyme A + PA(14:0/18:3(9Z,12Z,15Z)); enzyme: 1-acyl-sn-glycerol-3-phosphate acyltransferase alpha (AGPAT1)
4. Water + PA(14:0/18:3(9Z,12Z,15Z)) => DG(14:0/18:3(9Z,12Z,15Z)/0:0) + Phosphate; enzyme: Phosphatidate phosphatase LPIN1 (LPIN1)
5. DG(14:0/18:3(9Z,12Z,15Z)/0:0) + alpha-Linolenoyl-CoA => Coenzyme A + TG(14:0/18:3(9Z,12Z,15Z)/18:3(9Z,12Z,15Z)); enzyme: Diacylglycerol O-acyltransferase 1 (DGAT1)

Linked pathways
Glycolysis via Dihydroxyacetone phosphate

Proteins
Glycerol-3-phosphate acyltransferase 1, mitochondrial (GPAM, Q9HCL2); Glycerol-3-phosphate dehydrogenase [NAD(+)], cytoplasmic (GPD1, P21695); 1-acyl-sn-glycerol-3-phosphate acyltransferase alpha (AGPAT1, Q99943); Diacylglycerol O-acyltransferase 1 (DGAT1, O75907); Phosphatidate phosphatase LPIN1 (LPIN1, Q14693)

Metabolites
Coenzyme A; DG(14:0/18:3(9Z,12Z,15Z)/0:0); Dihydroxyacetone phosphate; Glycerol 3-phosphate; Hydrogen Ion; LPA(14:0/0:0); NAD; NADH; PA(14:0/18:3(9Z,12Z,15Z)); Phosphate; TG(14:0/18:3(9Z,12Z,15Z)/18:3(9Z,12Z,15Z)); Tetradecanoyl-CoA; Water; alpha-Linolenoyl-CoA

References
PMID 18238778, PMID 21873652, PMID 16214399, PMID 8944226, PMID 24549054, PMID 7772607, PMID 14702039, PMID 17974005